One subsystem of AGORA2 Escherichia coli EC4422, a genome-scale metabolic model of Escherichia coli EC4422, version 2.01: 4 reactions and 8 genes.

1. geranyl-diphosphate diphosphate-lyase [(3R)-linalool-forming]
   Geranyl diphosphate + H2O <=> (3R)-Linalool + Diphosphate  (cytosol)
   Genes: WP_000424181.1 or ECEC4422_RS18460

2. geranial:NAD+ oxidoreductase
   H2O + NAD+ + trans-Citral <=> Geranic acid + 2 H+ + NADH  (cytosol)
   Genes: WP_000799956.1 or ECEC4422_RS04465

3. 3-hydroxy-5-methylhex-4-enoyl-CoA:NAD+ oxidoreductase
   3-Hydroxy-5-methylhex-4-enoyl-CoA + NAD+ <=> 5-Methyl-3-oxo-4-hexenoyl-CoA + H+ + NADH  (cytosol)
   Genes: ECEC4422_RS09470 or ECEC4422_RS02125

4. 3-hydroxy-3-(4-methylpent-3-en-1-yl)glutaryl-CoA acetate-lyase
   3-Hydroxy-3-(4-methylpent-3-en-1-yl)glutaryl-CoA <=> 7-Methyl-3-oxo-6-octenoyl-CoA + Acetate  (cytosol)
   Genes: ECEC4422_RS05345 or WP_000224714.1

Subsystem: Geraniol degradation